Riboflavin metabolism in Marinomonas mediterranea MMB-1
Subsystem of KBase model GCF_000192865.1, a genome-scale metabolic model of Marinomonas mediterranea MMB-1. It holds 9 reactions and 7 genes.
The model file names no subsystems; reactions are grouped by the subsystem or pathway that their identifiers have in BiGG, VMH, KEGG or MetaCyc, so a group may be only a fragment of its pathway.

- D-Ribulose5-phosphate -> Formate + H+ + 3-4-dihydroxy-2-butanone4-phosphate in the cytosol. D-ribulose 5-phosphate formate-lyase (L-3,4-dihydroxybutan-2-one 4-phosphate-forming) (EC 4.1.99.12), encoded by MARME_RS10350 and MARME_RS02505.
- 4--1-D-Ribitylamino-5-aminouracil + 3-4-dihydroxy-2-butanone4-phosphate <-> 2 H2O + Phosphate + H+ + 6-7-Dimethyl-8--1-D-ribityllumazine in the cytosol. 5-amino-6-(D-ribitylamino)uracil butanedionetransferase (EC 2.5.1.78), encoded by MARME_RS02510 and MARME_RS06410.
- H+ + 2 6-7-Dimethyl-8--1-D-ribityllumazine -> Riboflavin + 4--1-D-Ribitylamino-5-aminouracil in the cytosol. 6,7-Dimethyl-8-(1-D-ribityl)lumazine:6,7-dimethyl-8-(1-D-ribityl)lumazine 2,3-butanediyltransferase (EC 2.5.1.9), encoded by MARME_RS05615.
- ATP + Riboflavin <-> ADP + FMN + H+ in the cytosol. ATP:riboflavin 5'-phosphotransferase (EC 2.7.1.26), encoded by MARME_RS01495.
- ATP + FMN -> PPi + FAD in the cytosol. ATP:FMN adenylyltransferase (EC 2.7.7.2), encoded by MARME_RS01495.
- 3 H2O + GTP -> PPi + Formate + 3 H+ + 2,5-Diamino-6-(5'-phosphoribosylamino)-4-pyrimidineone in the cytosol. GTP 7,8-8,9-dihydrolase (diphosphate-forming) (EC 3.5.4.25), encoded by MARME_RS10350 and MARME_RS02505.
- H2O + H+ + 2,5-Diamino-6-(5'-phosphoribosylamino)-4-pyrimidineone -> NH3 + 5-Amino-6--5-phosphoribosylaminouracil in the cytosol. 2,5-Diamino-6-hydroxy-4-(5-phosphoribosylamino)-pyrimidine 2-aminohydrolase (EC 3.5.4.26), encoded by MARME_RS02500.
- NADP + 5-Amino-6--5-phosphoribitylaminouracil <-> NADPH + H+ + 5-Amino-6--5-phosphoribosylaminouracil in the cytosol. 5-amino-6-(5-phosphoribitylamino)uracil:NADP+ 1'-oxidoreductase (EC 1.1.1.193), encoded by MARME_RS02500.
- H2O + 5-Amino-6--5-phosphoribitylaminouracil -> Phosphate + 4--1-D-Ribitylamino-5-aminouracil in the cytosol. pyrimidine phosphatase (EC 3.1.3.-, 3.1.3.104), no gene assigned.

Genes: MARME_RS10350, MARME_RS02505, MARME_RS01495, MARME_RS02510, MARME_RS06410, MARME_RS05615, MARME_RS02500